Selenoamino acid metabolism in Pseudomonas aeruginosa MSH 10
Subsystem of AGORA2 Pseudomonas aeruginosa MSH 10, a genome-scale metabolic model of Pseudomonas aeruginosa MSH 10, version 2.01. It holds 5 reactions and 10 genes.
Reactions are grouped by the subsystem they have in other AGORA2 strains.

1. Cystathionine Gamma-Lyase (HMR_7137), EC 4.4.1.1
   H2O + selenomethionine ⇌ 2-Oxobutanoate + Methaneselenol + Ammonium  (cytoplasm)
   Genes: 1331059.3.4166.peg
   KEGG R04770

2. Se-Adenosylselenohomocysteine Hydrolase (SEAHCYSHYD), EC 3.3.1.1
   H2O + Se-Adenosylselenohomocysteine → Adenosine + Selenohomocysteine  (cytoplasm)
   Genes: L346_RS08945 or L346_RS20670 or L346_RS12815
   MetaNetX MNXR4794

3. Selanocystathionine Beta-Synthase (SELCYSTS), EC 4.2.1.22
   Selenohomocysteine + L-serine → H2O + Selenocystathionine  (cytoplasm)
   Genes: WP_003100955.1 or L346_RS26905
   MetaNetX MNXR4803

4. Selenophosphate Synthase (SELNPS), EC 2.7.9.3
   ATP + H2O + Selenide → AMP + phosphate + Selenophosphate  (cytoplasm)
   Genes: WP_016263661.1 or L346_RS20850 or WP_003085081.1
   MetaNetX MNXR84186

5. selenocysteine synthase (SELCYSS), EC 2.9.1.1
   Selenophosphate + L-Seryl-tRNA(Sec) → H+ + phosphate + L-Selenocysteinyl-tRNA(Sec)  (cytoplasm)
   Genes: WP_003129570.1

Genes: 1331059.3.4166.peg, L346_RS08945, L346_RS20670, L346_RS12815, WP_003129570.1, WP_003100955.1, L346_RS26905, WP_016263661.1, L346_RS20850, WP_003085081.1